Cardiolipin Biosynthesis CL(i-12:0/13:0/15:0/18:0) (SMP0669426)

Organism: Rattus norvegicus
Category: Metabolite Pathway / Metabolic
Propagated by homology from SMP0227902

Summary
Cardiolipin (CL) is an important component of the inner mitochondrial membrane where it constitutes about 20% of the total lipid composition. It is essential for the optimal function of numerous enzymes that are involved in mitochondrial energy metabolism (Wikipedia). Cardiolipin biosynthesis occurs mainly in the mitochondria, but there also exists an alternative synthesis route for CDP-diacylglycerol that takes place in the endoplasmic reticulum. This second route may supplement this pathway. All membrane-localized enzymes are coloured dark green in the image. First, dihydroxyacetone phosphate (or glycerone phosphate) from glycolysis is used by the cytosolic enzyme glycerol-3-phosphate dehydrogenase [NAD(+)] to synthesize sn-glycerol 3-phosphate. Second, the mitochondrial outer membrane enzyme glycerol-3-phosphate acyltransferase esterifies an acyl-group to the sn-1 position of sn-glycerol 3-phosphate to form 1-acyl-sn-glycerol 3-phosphate (lysophosphatidic acid or LPA). Third, the enzyme 1-acyl-sn-glycerol-3-phosphate acyltransferase converts LPA into phosphatidic acid (PA or 1,2-diacyl-sn-glycerol 3-phosphate) by esterifying an acyl-group to the sn-2 position of the glycerol backbone. PA is then transferred to the inner mitochondrial membrane to continue cardiolipin synthesis. Fourth, magnesium-dependent phosphatidate cytidylyltransferase catalyzes the conversion of PA into CDP-diacylglycerol. Fifth, CDP-diacylglycerol--glycerol-3-phosphate 3-phosphatidyltransferase synthesizes phosphatidylglycerophosphate (PGP). Sixth, phosphatidylglycerophosphatase and protein-tyrosine phosphatase dephosphorylates PGP to form phosphatidylglycerol (PG). Last, cardiolipin synthase catalyzes the synthesis of cardiolipin by transferring a phosphatidyl group from a second CDP-diacylglycerol to PG. It requires a divalent metal cation cofactor.

References
PMID 15057822, PMID 22673903, PMID 15489334, PMID 15632090